Model Exported from COBRA Toolbox (emilpaulitz/PCM): MetaCyc:phylloquinol biosynthesis
Organism: an organism or community that the file does not name
3 reactions and 3 genes.

1. phytyl-diphosphate:2-carboxy-1,4-naphthoquinone phytyltransferase (R12255), EC 2.5.1.130
   [PR010401] Phytyl_diphosphate + 2-Carboxy-1,4-naphthoquinone => CO2, carbon dioxide + Diphosphate, Pyrophosphate + 2-Phytyl-1,4-naphthoquinone  (chloroplast)
   Genes: At1g60600
   Rhea 47740, 47741; KEGG R12255; MetaNetX MNXR121957
   Note: Evidence and GPR from Uniprot or BRENDA

2. NADPH:demethylphylloquinone oxidoreductase (R11061), EC 1.6.5.12
   NADPH + H+, proton + 2-Phytyl-1,4-naphthoquinone <=> NADP+ + Demethylphylloquinol  (chloroplast)
   Genes: At5g08740
   Rhea 47744, 47745; KEGG R11061; MetaNetX MNXR114364

3. S-adenosyl-L-methionine:2-phytyl-1,4-naphthoquinol C-methyltransferase (R04994), EC 2.1.1.329
   S-Adenosylmethionine + Demethylphylloquinol <=> Adenosylhomocysteine + H+, proton + Phylloquinol  (chloroplast)
   Genes: At1g23360
   Rhea 40551, 40552; KEGG R04994; MetaNetX MNXR109275